A KEGG organism pathway
Organism: Synechocystis sp. LKSZ1 (Prokaryotes > Bacteria > Cyanobacteriota > Synechocystis)
Derived from the reference map by orthology, which does not show that the pathway is active here.
Only part of this genome's gene assignments is listed here.

Reactions:
- Phosphatidate => CDP-diacylglycerol. CTP + Phosphatidate <=> Diphosphate + CDP-diacylglycerol (R01799, EC 2.7.7.41). Catalysed by phosphatidate cytidylyltransferase: cdsA (OLK001_24410).

The pathway described above: Glycerophospholipid metabolism - Synechocystis sp. LKSZ1
KEGG pathway syns00564
Class: Metabolism > Lipid metabolism
